One subsystem of 1343064.4 (emmamglass/PATHGENN), a genome-scale metabolic model of Staphylococcus aureus subsp. aureus ST772-MRSA-V: 17 reactions and 22 genes.
The model file names no subsystems; reactions are grouped by the subsystem or pathway that their identifiers have in BiGG, VMH, KEGG or MetaCyc, so a group may be only a fragment of its pathway.
Gene identifiers with a prefix, such as vhl:BME96_14850, appear to be sequence matches in KEGG and can belong to other species.

1. Protein-N(pai)-phosphohistidine:sugar N(pai)-phosphotransferase, EC 2.7.1.69
   N-Acetylmuramate + Protein N-pros-phosphohistidine <-> Protein histidine + 2-acetamido-3-O-[(1R)-1-carboxylatoethyl]-2-deoxy-6-O-phosphonato-beta-D-glucopyranose  (cytosol)
   Genes: vhl:BME96_14850 or sac:SACOL1457

2. Protein-N(pai)-phosphohistidine:sugar N(pai)-phosphotransferase, EC 2.7.1.69
   N-Acetyl-beta-D-glucosamine + Protein N-pros-phosphohistidine <-> N-Acetyl-D-glucosamine 6-phosphate + Protein histidine  (cytosol)
   Genes: sau:SA1547

3. N-Acetyl-D-glucosamine-6-phosphate amidohydrolase, EC 3.5.1.25
   N-Acetyl-D-glucosamine 6-phosphate + H2O <-> Acetate + D-Glucosamine phosphate  (cytosol)
   Genes: sau:SA0656

4. D-Glucosamine-6-Phosphate Aminohydrolase (Ketol Isomerizing), EC 3.5.99.6
   H2O + D-Glucosamine phosphate <-> NH3 + 6-O-phosphonato-beta-D-fructofuranose  (cytosol)
   Genes: sbac:BVH56_02370 or suf:SARLGA251_05050

5. Phosphoglucosamine Mutase, EC 5.4.2.10
   D-Glucosamine phosphate <-> D-Glucosamine1-phosphate  (cytosol)
   Genes: sau:SA1965

6. Glucosamine-1-Phosphate N-Acetyltransferase, EC 2.3.1.157
   Acetyl-CoA + D-Glucosamine1-phosphate -> CoA + H+ + N-Acetyl-D-glucosamine1-phosphate  (cytosol)
   Genes: sam:MW0454

7. Udp-N-Acetylglucosamine Diphosphorylase, EC 2.7.7.23
   UTP + N-Acetyl-D-glucosamine1-phosphate <-> UDP-N-acetylglucosamine + PPi  (cytosol)
   Genes: pmq:PM3016_6624 or sam:MW0454

8. Phosphoenolpyruvate:Udp-N-Acetyl-D-Glucosamine 1-Carboxyvinyl-Transferase, EC 2.5.1.7
   Phosphoenolpyruvate + UDP-N-acetylglucosamine -> UDP-N-acetylglucosamine enolpyruvate + Phosphate  (cytosol)
   Genes: sau:SA1902 or sau:SA1926

9. UDP-N-acetylmuramate:NADP+ oxidoreductase, EC 1.1.1.158, 1.3.1.98
   NADP + UDP-MurNAc <-> NADPH + H+ + UDP-N-acetylglucosamine enolpyruvate  (cytosol)
   Genes: sam:MW0700

10. UDP-N-acetylmuramate:NADP+ oxidoreductase, EC 1.1.1.158, 1.3.1.98
   UDP-MurNAc + NAD <-> NADH + H+ + UDP-N-acetylglucosamine enolpyruvate  (cytosol)
   Genes: sam:MW0700

11. Udp-N-Acetylglucosamine Hydro-Lyase (Inverting; Udp-2-Acetamido-2,6-Dideoxy-Beta-L-Arabino-Hexos-4-Ulose-Forming), EC 4.2.1.115
   UDP-N-acetylglucosamine -> UDP-2-acetamido-2,6-dideoxy-beta-L-arabino-4-hexulose + H2O  (cytosol)
   Genes: gah:GAH_01467 or sau:SA0148

12. UDP-N-acetyl-D-glucosamine 2-epimerase, EC 5.1.3.14
   UDP-N-acetylglucosamine <-> UDP-N-acetyl-D-mannosamine  (cytosol)
   Genes: suu:M013TW_2070 or aem:CK911_10465 or sam:MW0139

13. UDP-N-acetyl-D-mannosamine:NAD+ 1-oxidoreductase, EC 1.1.1.-, 1.1.1.336
   UDP-N-acetyl-D-mannosamine + H2O + 2 NAD <-> UDP-N-acetyl-D-mannosaminouronate + 2 NADH + 3 H+  (cytosol)
   Genes: saun:SAKOR_00143

14. N-Acetylmuramate 6-Phosphate Hydro-Lyase (N-Acetyl-D-Glucosamine 6-Phosphate Forming), EC 4.2.1.126
   2-acetamido-3-O-[(1R)-1-carboxylatoethyl]-2-deoxy-6-O-phosphonato-beta-D-glucopyranose + H2O <-> D-Lactate + N-Acetyl-D-glucosamine 6-phosphate  (cytosol)
   Genes: sah:SaurJH1_0181

15. N-Acetyl-D-glucosamine 6-phosphate 2-epimerase, EC 5.1.3.9
   N-Acetyl-D-glucosamine 6-phosphate <-> N-Acetylmannosamine 6-phosphate  (cytosol)
   Genes: sar:SAR0315

16. Udp-4-Deoxy-4-Formamido-L-Arabinose:Undecaprenyl-Phosphate 4-Deoxy-4-Formamido-L-Arabinosyltransferase, EC 2.4.2.-, 2.7.8.30
   UDP-L-Ara4FN + H+ + Undecaprenylphosphate <-> Undecaprenyl phosphate alpha-L-Ara4FN + UDP  (cytosol)
   Genes: dav:DESACE_07045

17. N-Acetylneuraminate pyruvate-lyase (N-acetyl-D-mannosamine-forming), EC 4.1.3.3
   5-acetamido-3,5-dideoxy-D-glycero-beta-D-galacto-non-2-ulopyranosonate <-> N-Acetyl-D-mannosamine + Pyruvate  (cytosol)
   Genes: sam:MW0292

Subsystem: Amino sugar and nucleotide sugar metabolism